Folate metabolism in Mycobacterium abscessus 4S 0726 RB
Subsystem of AGORA2 Mycobacterium abscessus 4S 0726 RB, a genome-scale metabolic model of Mycobacterium abscessus 4S 0726 RB, version 2.01. It holds 24 reactions and 19 genes.
Reactions are grouped by the subsystem they have in other AGORA2 strains.

1. 4-amino-4-deoxychorismate synthase, EC 2.6.1.85
   chorismate + L-glutamine -> 4-amino-4-deoxychorismate + L-glutamate  (cytoplasm)
   Genes: 1001727.3.4295_21.peg or 1001727.3.522_22.peg
   MetaNetX MNXR30623

2. 4-aminobenzoate synthase, EC 4.1.3.38
   4-amino-4-deoxychorismate -> 4-Aminobenzoate + H+ + Pyruvate  (cytoplasm)
   Genes: 1001727.3.171.peg
   MetaNetX MNXR467

3. dihydropteroate synthase, EC 2.5.1.15
   2-Amino-4-hydroxy-6-hydroxymethyl-7,8-dihydropteridine + 4-Aminobenzoate -> Dihydropteroate + H2O  (cytoplasm)
   Genes: HK00_RS00135
   MetaNetX MNXR1587

4. dihydrofolate synthase, EC 6.3.2.12
   ATP + Dihydropteroate + L-glutamate -> ADP + 7,8-Dihydrofolate + H+ + phosphate  (cytoplasm)
   Genes: 1001727.3.1002_11_19.peg
   MetaNetX MNXR32670

5. dihydrofolate reductase, EC 1.5.1.3
   7,8-Dihydrofolate + NADP+ <-> Folate + NADPH  (cytoplasm)
   Genes: HK00_RS11780
   MetaNetX MNXR2269

6. Dihydrofolate Reductase, EC 1.5.1.3
   7,8-Dihydrofolate + H+ + NADPH <-> NADP+ + 5,6,7,8-Tetrahydrofolate  (cytoplasm)
   Genes: 1001727.3.2325_12.peg
   Rhea 15012; KEGG R00939; MetaNetX MNXR97401

7. TetrahydrofolateL-glutamate gamma-ligase (ADP-forming), EC 6.3.2.17
   ATP + L-glutamate + 5,6,7,8-Tetrahydrofolate -> ADP + H+ + phosphate + Tetrahydrofolyl-[Glu](2)  (cytoplasm)
   Genes: 1001727.3.1002_11_19.peg
   MetaNetX MNXR82872

8. dihydropteroate synthase, EC 2.5.1.15
   2-Amino-4-hydroxy-6-hydroxymethyl-7,8-dihydropteridine diphosphate + 4-Aminobenzoate -> Dihydropteroate + Diphosphate  (cytoplasm)
   Genes: 1001727.3.4766.peg
   MetaNetX MNXR69004

9. Folylpolyglutamate Synthetase (10Fthf), EC 6.3.2.17
   10-Formyltetrahydrofolate + ATP + 4 L-glutamate -> 10-formyltetrahydrofolate-[Glu](5) + ADP + 3 H2O + H+ + phosphate  (cytoplasm)
   Genes: HK00_RS18110 and HK00_RS18110
   MetaNetX MNXR81305

10. alkaline phosphatase (Dihydroneopterin), EC 3.1.3.1
   7,8-dihydroneopterin 3-triphosphate(4-) + 3 H2O -> Dihydroneopterin + 2 H+ + 3 phosphate  (cytoplasm)
   Genes: HK00_RS02070
   MetaNetX MNXR603

11. dihydroneopterin aldolase, EC 4.1.2.25
   Dihydroneopterin -> 2-Amino-4-hydroxy-6-hydroxymethyl-7,8-dihydropteridine + glycolaldehyde  (cytoplasm)
   Genes: 1001727.3.4767_7.peg
   MetaNetX MNXR1567

12. 2-amino-4-hydroxy-6-hydroxymethyldihydropteridine diphosphokinase, EC 2.7.6.3
   2-Amino-4-hydroxy-6-hydroxymethyl-7,8-dihydropteridine + ATP -> 2-Amino-4-hydroxy-6-hydroxymethyl-7,8-dihydropteridine diphosphate + AMP + H+  (cytoplasm)
   Genes: 1001727.3.4768.peg
   MetaNetX MNXR55638

13. Meso-diaminopimelate D-dehydrogenase, EC 1.4.1.16
   meso-2,6-Diaminoheptanedioate + H2O + NADP+ <-> H+ + L-2-Amino-6-oxopimelate + NADPH + Ammonium  (cytoplasm)
   Genes: 1001727.3.555.peg or 1001727.3.830.peg
   MetaNetX MNXR93769

14. Dihydroneopterin triphosphate pyrophosphatase, EC 3.6.1.-
   7,8-dihydroneopterin 3-triphosphate(4-) + H2O -> Dihydroneopterin monophosphate + H+ + Diphosphate  (cytoplasm)
   MetaNetX MNXR1717

15. Dihydroneopterin monophosphate dephosphorylase, EC 3.6.1.-
   Dihydroneopterin monophosphate + H2O -> Dihydroneopterin + phosphate  (cytoplasm)
   MetaNetX MNXR1716

16. 5-Formethyltetrahydrofolate Cyclo-Ligase, EC 6.3.3.2
   5-formyltetrahydrofolate(2-) + ATP -> ADP + 5,10-Methenyltetrahydrofolate + phosphate  (cytoplasm)
   Genes: HK00_RS20600
   Rhea 10491; KEGG R02301; MetaNetX MNXR99668

17. Methenyltetrahydrofolate Cyclohydrolase, EC 3.5.4.9
   H2O + 5,10-Methenyltetrahydrofolate <-> 10-Formyltetrahydrofolate + H+  (cytoplasm)
   Genes: HK00_RS08505 and HK00_RS08505
   Rhea 23703; KEGG R01655; MetaNetX MNXR101748

18. formyltetrahydrofolate deformylase, EC 3.5.1.10
   10-Formyltetrahydrofolate + H2O -> Formate + H+ + 5,6,7,8-Tetrahydrofolate  (cytoplasm)
   Genes: HK00_RS19575
   MetaNetX MNXR2317

19. Methylenetetrahydrofolate Dehydrogenase (NADP), EC 1.5.1.5
   5,10-Methylenetetrahydrofolate + NADP+ <-> 5,10-Methenyltetrahydrofolate + NADPH  (cytoplasm)
   Genes: HK00_RS08505 and HK00_RS08505
   Rhea 22815; KEGG R01220; MetaNetX MNXR101749

20. methylenetetrahydrofolate reductase NADPH2, EC 1.5.1.20
   5-Methyltetrahydrofolate + NADP+ <-> 2 H+ + 5,10-Methylenetetrahydrofolate + NADPH  (cytoplasm)
   Genes: HK00_RS16720
   MetaNetX MNXR3645

21. GTP 7, 8-8, 9-Dihydrolase, EC 3.5.4.16
   GTP + H2O -> Formamidopyrimidine nucleoside triphosphate  (cytoplasm)
   Genes: HK00_RS00140
   MetaNetX MNXR2834

22. Formamidopyrimidine Nucleoside Triphosphate 7, 8-8, 9-Dihydrolase, EC 3.5.4.16
   Formamidopyrimidine nucleoside triphosphate + H2O -> 2,5-Diaminopyrimidine nucleoside triphosphate + Formate + H+  (cytoplasm)
   Genes: HK00_RS00140
   MetaNetX MNXR85297

23. GTP 7, 8-8, 9-Dihydrolase, EC 3.5.4.16
   2,5-Diaminopyrimidine nucleoside triphosphate -> 2,5-Diamino-6-(5-triphosphoryl-3,4-trihydroxy-2-oxopentyl)- amino-4-oxopyrimidine  (cytoplasm)
   Genes: HK00_RS00140
   MetaNetX MNXR74388

24. 2-Amino-4-Hydroxy-6- (Erythro-1, 2, 3-Trihydroxypropyl) Dihydropteridine Triphosphate 7, 8-8, 9-Dihydrolase, EC 3.5.4.16
   7,8-dihydroneopterin 3-triphosphate(4-) + H2O -> 2,5-Diamino-6-(5-triphosphoryl-3,4-trihydroxy-2-oxopentyl)- amino-4-oxopyrimidine  (cytoplasm)
   Genes: HK00_RS00140
   MetaNetX MNXR74304